One subsystem of Gut microbiome atlas model msp_0729, a genome-scale metabolic model of [Ruminococcaceae] bacterium CIM:MAG 1170 1 (metagenomic species pangenome msp_0729): 12 reactions.
The model file names no subsystems; reactions are grouped by the subsystem or pathway that their identifiers have in BiGG, VMH, KEGG or MetaCyc, so a group may be only a fragment of its pathway.

reaction | equation | compartment | EC | gene rule | PMID
4-Hydroxybenzoyl-CoA hydrolase | H2O + 4-Hydroxybenzoyl-CoA -> CoA + H+ + 4-Hydroxybenzoate | cytosol | 3.1.2.23 | - | -
Hydroxybenzoate octaprenyltransferase | 4-Hydroxybenzoate + Farnesylfarnesylgeraniol -> PPi + 3-Octaprenyl-4-hydroxybenzoate | cytosol | 2.5.1.- | - | -
2-octaprenyl-6-hydroxyphenol methylase | S-Adenosyl-L-methionine + 2-Octaprenyl-6-hydroxyphenol -> S-Adenosyl-homocysteine + H+ + 2-Octaprenyl-6-methoxyphenol | cytosol | 2.1.1.64 | - | -
3-demethylubiquinone-9 3-o-methyltransferase | S-Adenosyl-L-methionine + 2-Octaprenyl-3-methyl-5-hydroxy-6-methoxy-1,4-benzoquinone <-> S-Adenosyl-homocysteine + Ubiquinone-8 | cytosol | 2.1.1.64 | - | -
S-adenosyl-L-methionine:3-polyprenylcatechol 1-O-methyltransferase | S-Adenosyl-L-methionine + 3-Polyprenylcatechol <-> S-Adenosyl-homocysteine + 2-Polyprenyl-6-methoxyphenol | cytosol | 2.1.1.- | - | -
rxn03397 | S-Adenosyl-L-methionine + 2-Octaprenyl-6-methoxy-1,4-benzoquinone -> S-Adenosyl-homocysteine + H+ + 2-Octaprenyl-3-methyl-6-methoxy-1,4-benzoquinone | cytosol | 2.1.1.- | - | -
rxn04674 | S-Adenosyl-L-methionine + Demethylphylloquinone -> S-Adenosyl-homocysteine + H+ + Vitamin K1 | cytosol | 2.1.1.- | - | -
S-adenosyl-L-methionine:gamma-tocopherol 5-O-methyltransferase | S-Adenosyl-L-methionine + gamma-Tocopherol -> S-Adenosyl-homocysteine + H+ + Vitamin E | cytosol | 2.1.1.95 | - | -
s-adenosylmethione:2-demethylmenaquinol methyltransferase | S-Adenosyl-L-methionine + H+ + 2dmmq7 -> S-Adenosyl-homocysteine + mql7 | cytosol | 2.1.1.- | - | -
rxn07335 | S-Adenosyl-L-methionine + delta-Tocopherol -> S-Adenosyl-homocysteine + H+ + beta-Tocopherol | cytosol | 2.1.1.95 | - | -
2-succinyl-5-enolpyruvyl-6-hydroxy-3-cyclohexene-1-carboxylate | 2-Oxoglutarate + H+ + Isochorismate -> CO2 + 2-Succinyl-5-enolpyruvyl-6-hydroxy-3-cyclohexene-1-carboxylate | cytosol | 2.2.1.9 | - | -
2-succinyl-6-hydroxy-2,4-cyclohexadiene-1-carboxylate synthase | 2-Succinyl-5-enolpyruvyl-6-hydroxy-3-cyclohexene-1-carboxylate -> Pyruvate + SHCHC | cytosol | 4.2.99.20 | - | -

Subsystem: Ubiquinone and other terpenoid-quinone biosynthesis